A KEGG organism pathway
Organism: Paenibacillus polymyxa SQR-21 (Prokaryotes > Bacteria > Bacilli > Paenibacillus) (part 3 of 8)
Genes are placed on KEGG's reference pathway by orthology. The organism may not use every step.

Reaction sequence 19:
7) 5-O-(1-Carboxyvinyl)-3-phosphoshikimate <=> Chorismate. 5-O-(1-Carboxyvinyl)-3-phosphoshikimate <=> Chorismate + Orthophosphate (R01714, EC 4.2.3.5). Catalysed by chorismate synthase: aroC (PPSQR21_029020).

Reaction sequence 20:
1) UDP <=> dUDP. Reaction R02018 (nrdA, PPSQR21_018520, nrdF, PPSQR21_018510), as in step 7 of reaction sequence 17.
2) dUDP <=> dUTP. Reaction R02331 (ndk), as in step 8 of reaction sequence 17.
3) dUTP <=> dUMP. dUTP + H2O <=> dUMP + Diphosphate (R02100, EC 3.6.1.23). Catalysed by dUTP diphosphatase: dut (PPSQR21_020210), PPSQR21_032540.
4) dUMP <=> dTMP. dUMP + 5,10-Methylenetetrahydrofolate <=> Dihydrofolate + dTMP (R02101, EC 2.1.1.45). Catalysed by thymidylate synthase: thyA (PPSQR21_026890). Alternatively: 5,10-Methylenetetrahydrofolate + dUMP + NADPH + H+ <=> Tetrahydrofolate + dTMP + NADP+ (R06613, EC 2.1.1.148). Catalysed by thymidylate synthase (FAD): tHY1 (PPSQR21_032520).
5) dTMP <=> dTDP. ATP + dTMP <=> ADP + dTDP (R02094, EC 2.7.4.9). Catalysed by dTMP kinase: tmk (PPSQR21_000170).
6) dTDP <=> dTTP. ATP + dTDP <=> ADP + dTTP (R02093, EC 2.7.4.6). Catalysed by nucleoside-diphosphate kinase: ndk.

Reaction sequence 21:
1) D-Fructose 6-phosphate <=> D-Glucosamine 6-phosphate. L-Glutamine + D-Fructose 6-phosphate <=> L-Glutamate + D-Glucosamine 6-phosphate (R00768, EC 2.6.1.16). Catalysed by glutamine---fructose-6-phosphate transaminase (isomerizing): glmS (PPSQR21_044720).
2) D-Glucosamine 6-phosphate <=> alpha-D-Glucosamine 1-phosphate. alpha-D-Glucosamine 1-phosphate <=> D-Glucosamine 6-phosphate (R02060, EC 5.4.2.10). Catalysed by phosphoglucosamine mutase: manB (PPSQR21_044730).
3) alpha-D-Glucosamine 1-phosphate <=> N-Acetyl-alpha-D-glucosamine 1-phosphate. Acetyl-CoA + alpha-D-Glucosamine 1-phosphate <=> CoA + N-Acetyl-alpha-D-glucosamine 1-phosphate (R05332, EC 2.3.1.157). Catalysed by bifunctional UDP-N-acetylglucosamine pyrophosphorylase / glucosamine-1-phosphate N-acetyltransferase: glmU (PPSQR21_000370).
4) N-Acetyl-alpha-D-glucosamine 1-phosphate <=> UDP-N-acetyl-alpha-D-glucosamine. UTP + N-Acetyl-alpha-D-glucosamine 1-phosphate <=> Diphosphate + UDP-N-acetyl-alpha-D-glucosamine (R00416, EC 2.7.7.23). Catalysed by bifunctional UDP-N-acetylglucosamine pyrophosphorylase / glucosamine-1-phosphate N-acetyltransferase: glmU.
5) UDP-N-acetyl-alpha-D-glucosamine <=> UDP-N-acetyl-3-(1-carboxyvinyl)-D-glucosamine. Phosphoenolpyruvate + UDP-N-acetyl-alpha-D-glucosamine <=> UDP-N-acetyl-3-(1-carboxyvinyl)-D-glucosamine + Orthophosphate (R00660, EC 2.5.1.7). Catalysed by UDP-N-acetylglucosamine 1-carboxyvinyltransferase: murA (PPSQR21_001370), PPSQR21_033480, PPSQR21_046990.
6) UDP-N-acetyl-3-(1-carboxyvinyl)-D-glucosamine <=> UDP-N-acetylmuramate. UDP-N-acetylmuramate + NAD+ <=> UDP-N-acetyl-3-(1-carboxyvinyl)-D-glucosamine + NADH + H+ (R03191, EC 1.3.1.98). Catalysed by UDP-N-acetylmuramate dehydrogenase: murB (PPSQR21_033490). Alternatively: UDP-N-acetylmuramate + NADP+ <=> UDP-N-acetyl-3-(1-carboxyvinyl)-D-glucosamine + NADPH + H+ (R03192, EC 1.3.1.98). Catalysed by UDP-N-acetylmuramate dehydrogenase: murB.

Reaction sequence 22:
1) L-Glutamate <=> N-Acetyl-L-glutamate. Acetyl-CoA + L-Glutamate <=> CoA + N-Acetyl-L-glutamate (R00259, EC 2.3.1.1). Catalysed by amino-acid N-acetyltransferase: PPSQR21_034350; glutamate N-acetyltransferase / amino-acid N-acetyltransferase: argJ (PPSQR21_046350); N-acetylglutamate synthase: PPSQR21_039900.
2) N-Acetyl-L-glutamate <=> N-Acetyl-L-glutamate 5-phosphate. ATP + N-Acetyl-L-glutamate <=> ADP + N-Acetyl-L-glutamate 5-phosphate (R02649, EC 2.7.2.8). Catalysed by acetylglutamate kinase: argB (PPSQR21_046340).
3) N-Acetyl-L-glutamate 5-phosphate <=> N-Acetyl-L-glutamate 5-semialdehyde. N-Acetyl-L-glutamate 5-semialdehyde + Orthophosphate + NADP+ <=> N-Acetyl-L-glutamate 5-phosphate + NADPH + H+ (R03443, EC 1.2.1.38). Catalysed by N-acetyl-gamma-glutamyl-phosphate reductase: argC (PPSQR21_046360).
4) N-Acetyl-L-glutamate 5-semialdehyde <=> N-Acetylornithine. N-Acetylornithine + 2-Oxoglutarate <=> N-Acetyl-L-glutamate 5-semialdehyde + L-Glutamate (R02283, EC 2.6.1.11). Catalysed by acetylornithine/N-succinyldiaminopimelate aminotransferase: argD (PPSQR21_046330).
5) N-Acetylornithine <=> L-Ornithine. N-Acetylornithine + L-Glutamate <=> L-Ornithine + N-Acetyl-L-glutamate (R02282, EC 2.3.1.35). Catalysed by glutamate N-acetyltransferase / amino-acid N-acetyltransferase: argJ.

Reaction sequence 23:
1) IMP <=> Xanthosine 5'-phosphate. IMP + NAD+ + H2O <=> Xanthosine 5'-phosphate + NADH + H+ (R01130, EC 1.1.1.205). Catalysed by IMP dehydrogenase: guaB (PPSQR21_000880).
2) Xanthosine 5'-phosphate <=> GMP. ATP + Xanthosine 5'-phosphate + Ammonia <=> AMP + Diphosphate + GMP (R01230, EC 6.3.5.2). Catalysed by GMP synthase (glutamine-hydrolysing): guaA (PPSQR21_008010). Alternatively: ATP + Xanthosine 5'-phosphate + L-Glutamine + H2O <=> AMP + Diphosphate + GMP + L-Glutamate (R01231, EC 6.3.5.2). Catalysed by GMP synthase (glutamine-hydrolysing): guaA.
3) GMP <=> GDP. ATP + GMP <=> ADP + GDP (R00332, EC 2.7.4.8). Catalysed by guanylate kinase: gmk (PPSQR21_030850).
4) GDP <=> GTP. ATP + GDP <=> ADP + GTP (R00330, EC 2.7.4.6). Catalysed by nucleoside-diphosphate kinase: ndk.

Reaction sequence 24:
1) UMP <=> UDP. ATP + UMP <=> ADP + UDP (R00158, EC 2.7.4.22). Catalysed by uridylate kinase: pyrH (PPSQR21_020000).
2) UDP <=> UTP. ATP + UDP <=> ADP + UTP (R00156, EC 2.7.4.6). Catalysed by nucleoside-diphosphate kinase: ndk.
3) UTP <=> CTP. ATP + UTP + Ammonia <=> ADP + Orthophosphate + CTP (R00571, EC 6.3.4.2). Catalysed by CTP synthase: pyrG (PPSQR21_001340). Alternatively: ATP + UTP + L-Glutamine + H2O <=> ADP + Orthophosphate + CTP + L-Glutamate (R00573, EC 6.3.4.2). Catalysed by CTP synthase: pyrG.
4) CTP <=> CDP. ATP + CDP <=> ADP + CTP (R00570, EC 2.7.4.6). Catalysed by nucleoside-diphosphate kinase: ndk.

Reaction sequence 25:
1) D-Glucuronate <=> D-Fructuronate (R01482, EC 5.3.1.12). Catalysed by glucuronate isomerase: uxaC (PPSQR21_021310).
2) D-Fructuronate <=> D-Mannonate. D-Mannonate + NAD+ <=> D-Fructuronate + NADH + H+ (R02454, EC 1.1.1.57). Catalysed by fructuronate reductase: PPSQR21_024270.
3) D-Mannonate <=> 2-Dehydro-3-deoxy-D-gluconate. D-Mannonate <=> 2-Dehydro-3-deoxy-D-gluconate + H2O (R05606, EC 4.2.1.8). Catalysed by mannonate dehydratase: uxuA (PPSQR21_024280).
4) 2-Dehydro-3-deoxy-D-gluconate <=> 2-Dehydro-3-deoxy-6-phospho-D-gluconate. ATP + 2-Dehydro-3-deoxy-D-gluconate <=> ADP + 2-Dehydro-3-deoxy-6-phospho-D-gluconate (R01541, EC 2.7.1.45). Catalysed by 2-dehydro-3-deoxygluconokinase: PPSQR21_048810.
5) 2-Dehydro-3-deoxy-6-phospho-D-gluconate <=> Pyruvate + D-Glyceraldehyde 3-phosphate. 2-Dehydro-3-deoxy-6-phospho-D-gluconate <=> D-Glyceraldehyde 3-phosphate + Pyruvate (R05605, EC 4.1.2.14). Catalysed by 2-dehydro-3-deoxyphosphogluconate aldolase / (4S)-4-hydroxy-2-oxoglutarate aldolase: eda (PPSQR21_048790).

Reaction sequence 26:
1) L-Aspartate <=> Iminoaspartate. L-Aspartate + Oxygen <=> Iminoaspartate + Hydrogen peroxide (R00481, EC 1.4.3.16). Catalysed by L-aspartate oxidase: nadB (PPSQR21_000590).
2) Iminoaspartate <=> Quinolinate. Quinolinate + 2 H2O + Orthophosphate <=> Iminoaspartate + Glycerone phosphate (R04292, EC 2.5.1.72). Catalysed by quinolinate synthase: nadA (PPSQR21_022760).
3) Quinolinate <=> Nicotinate D-ribonucleotide. Nicotinate D-ribonucleotide + Diphosphate + CO2 <=> Quinolinate + 5-Phospho-alpha-D-ribose 1-diphosphate (R03348, EC 2.4.2.19). Catalysed by nicotinate-nucleotide pyrophosphorylase (carboxylating): nadC (PPSQR21_000600).
4) Nicotinate D-ribonucleotide <=> Deamino-NAD+. ATP + Nicotinate D-ribonucleotide <=> Diphosphate + Deamino-NAD+ (R03005, EC 2.7.7.18). Catalysed by nicotinate-nucleotide adenylyltransferase: nadD (PPSQR21_034550).
5) Deamino-NAD+ <=> NAD+. ATP + Deamino-NAD+ + Ammonia <=> AMP + Diphosphate + NAD+ (R00189, EC 6.3.1.5). Catalysed by NAD+ synthase: nadE (PPSQR21_007480).

Reaction sequence 27:
1) L-Valine <=> 3-Methyl-2-oxobutanoic acid. Reaction R01214 (PPSQR21_038920), as in step 5 of reaction sequence 6.
2) 3-Methyl-2-oxobutanoic acid <=> 2-Dehydropantoate. 5,10-Methylenetetrahydrofolate + 3-Methyl-2-oxobutanoic acid + H2O <=> Tetrahydrofolate + 2-Dehydropantoate (R01226, EC 2.1.2.11). Catalysed by 3-methyl-2-oxobutanoate hydroxymethyltransferase: panB (PPSQR21_028720).
3) 2-Dehydropantoate <=> (R)-Pantoate. (R)-Pantoate + NADP+ <=> 2-Dehydropantoate + NADPH + H+ (R02472, EC 1.1.1.169). Catalysed by 2-dehydropantoate 2-reductase: apbA (PPSQR21_006820), PPSQR21_033670.
4) New starting compound: L-Aspartate <=> beta-Alanine. L-Aspartate <=> beta-Alanine + CO2 (R00489, EC 4.1.1.11). Catalysed by aspartate 1-decarboxylase: panD (PPSQR21_028700).
5) (R)-Pantoate + beta-Alanine <=> Pantothenate. ATP + (R)-Pantoate + beta-Alanine <=> AMP + Diphosphate + Pantothenate (R02473, EC 6.3.2.1). Catalysed by pantoate--beta-alanine ligase: panC (PPSQR21_028710).

Reaction sequence 28:
1) Pantothenate <=> D-4'-Phosphopantothenate. ATP + Pantothenate <=> ADP + D-4'-Phosphopantothenate (R03018, EC 2.7.1.33). Catalysed by type III pantothenate kinase: PPSQR21_000610.
2) D-4'-Phosphopantothenate <=> (R)-4'-Phosphopantothenoyl-L-cysteine. CTP + D-4'-Phosphopantothenate + L-Cysteine <=> CMP + Diphosphate + (R)-4'-Phosphopantothenoyl-L-cysteine (R04231, EC 6.3.2.5). Catalysed by phosphopantothenoylcysteine decarboxylase / phosphopantothenate---cysteine ligase: dfp (PPSQR21_030830).
3) (R)-4'-Phosphopantothenoyl-L-cysteine <=> Pantetheine 4'-phosphate. (R)-4'-Phosphopantothenoyl-L-cysteine <=> Pantetheine 4'-phosphate + CO2 (R03269, EC 4.1.1.36). Catalysed by phosphopantothenoylcysteine decarboxylase / phosphopantothenate---cysteine ligase: dfp.
4) Pantetheine 4'-phosphate <=> Dephospho-CoA. ATP + Pantetheine 4'-phosphate <=> Diphosphate + Dephospho-CoA (R03035, EC 2.7.7.3). Catalysed by pantetheine-phosphate adenylyltransferase: coaD (PPSQR21_019170).
5) Dephospho-CoA <=> CoA. ATP + Dephospho-CoA <=> ADP + CoA (R00130, EC 2.7.1.24). Catalysed by dephospho-CoA kinase: coaE (PPSQR21_016870).

Reaction sequence 29:
1) D-Galacturonate <=> D-Tagaturonate (R01983, EC 5.3.1.12). Catalysed by glucuronate isomerase: uxaC.
2) D-Tagaturonate <=> D-Altronate. D-Altronate + NAD+ <=> D-Tagaturonate + NADH + H+ (R02555, EC 1.1.1.58). Catalysed by tagaturonate reductase: mtlD (PPSQR21_021350).
3) D-Altronate <=> 2-Dehydro-3-deoxy-D-gluconate. D-Altronate <=> 2-Dehydro-3-deoxy-D-gluconate + H2O (R01540, EC 4.2.1.7). Catalysed by altronate hydrolase: uxaA (PPSQR21_021360).
4) 2-Dehydro-3-deoxy-D-gluconate <=> 2-Dehydro-3-deoxy-6-phospho-D-gluconate. Reaction R01541 (PPSQR21_048810), as in step 4 of reaction sequence 25.
5) 2-Dehydro-3-deoxy-6-phospho-D-gluconate <=> Pyruvate + D-Glyceraldehyde 3-phosphate. Reaction R05605 (eda), as in step 5 of reaction sequence 25.

Reaction sequence 30:
1) GTP <=> (8S)-3',8-Cyclo-7,8-dihydroguanosine 5'-triphosphate. GTP + S-Adenosyl-L-methionine + Reduced acceptor <=> (8S)-3',8-Cyclo-7,8-dihydroguanosine 5'-triphosphate + 5'-Deoxyadenosine + L-Methionine + Acceptor (R09394, EC 4.1.99.22). Catalysed by GTP 3',8-cyclase: moaA (PPSQR21_035020), PPSQR21_036150.
2) (8S)-3',8-Cyclo-7,8-dihydroguanosine 5'-triphosphate <=> Precursor Z. (8S)-3',8-Cyclo-7,8-dihydroguanosine 5'-triphosphate + H2O <=> Precursor Z + Diphosphate (R11372, EC 4.6.1.17). Catalysed by cyclic pyranopterin monophosphate synthase: moaC (PPSQR21_012450).
3) Precursor Z <=> Molybdopterin. Precursor Z + 2 Thiocarboxy-[sulfur-carrier protein] <=> Molybdopterin + 2 Sulfur-carrier protein (R09395, EC 2.8.1.12). Catalysed by molybdopterin synthase catalytic subunit: PPSQR21_036170; MoaE-MoaD fusion protein: moaE (PPSQR21_034990).
4) Molybdopterin <=> Adenylated molybdopterin. ATP + Molybdopterin <=> Diphosphate + Adenylated molybdopterin (R09726, EC 2.7.7.75). Catalysed by molybdopterin adenylyltransferase: PPSQR21_020570; molybdopterin adenylyltransferase: moaB (PPSQR21_012460).
5) Adenylated molybdopterin <=> Molybdoenzyme molybdenum cofactor. Adenylated molybdopterin + Molybdate <=> Molybdoenzyme molybdenum cofactor + AMP + H2O (R09735, EC 2.10.1.1). Catalysed by molybdopterin molybdotransferase: moeA (PPSQR21_026570).

Reaction sequence 31:
1) IMP <=> N6-(1,2-Dicarboxyethyl)-AMP. GTP + IMP + L-Aspartate <=> GDP + Orthophosphate + N6-(1,2-Dicarboxyethyl)-AMP (R01135, EC 6.3.4.4). Catalysed by adenylosuccinate synthase: purA (PPSQR21_051410).
2) N6-(1,2-Dicarboxyethyl)-AMP <=> AMP. N6-(1,2-Dicarboxyethyl)-AMP <=> Fumarate + AMP (R01083, EC 4.3.2.2). Catalysed by adenylosuccinate lyase: purB.
3) AMP <=> ADP. ATP + AMP <=> 2 ADP (R00127, EC 2.7.4.3). Catalysed by adenylate kinase: PPSQR21_045150.
4) ADP <=> ATP. ATP + NDP <=> ADP + Nucleoside triphosphate (R00331, EC 2.7.4.6). Catalysed by nucleoside-diphosphate kinase: ndk.

Reaction sequence 32:
1) Tetrahydrofolate <=> 5,10-Methylenetetrahydrofolate. 5,10-Methylenetetrahydrofolate + Glycine + H2O <=> Tetrahydrofolate + L-Serine (R00945, EC 2.1.2.1). Catalysed by glycine hydroxymethyltransferase: glyA (PPSQR21_047170).
2) 5,10-Methylenetetrahydrofolate <=> 5,10-Methenyltetrahydrofolate. 5,10-Methylenetetrahydrofolate + NADP+ <=> 5,10-Methenyltetrahydrofolate + NADPH (R01220, EC 1.5.1.5). Catalysed by methylenetetrahydrofolate dehydrogenase (NADP+) / methenyltetrahydrofolate cyclohydrolase: folD (PPSQR21_009160), PPSQR21_029980.
3) 5,10-Methenyltetrahydrofolate <=> 10-Formyltetrahydrofolate. 5,10-Methenyltetrahydrofolate + H2O <=> 10-Formyltetrahydrofolate + H+ (R01655, EC 3.5.4.9). Catalysed by methylenetetrahydrofolate dehydrogenase (NADP+) / methenyltetrahydrofolate cyclohydrolase: folD, PPSQR21_029980; methenyltetrahydrofolate cyclohydrolase: PPSQR21_009150.
4) 10-Formyltetrahydrofolate <=> Tetrahydrofolate. Tetrahydrofolate + Formate + ATP <=> ADP + Orthophosphate + 10-Formyltetrahydrofolate (R00943, EC 6.3.4.3). Catalysed by formate--tetrahydrofolate ligase: mIS1 (PPSQR21_012780).

Reaction sequence 33:
1) D-Ribulose 5-phosphate + Formaldehyde <=> D-arabino-Hex-3-ulose 6-phosphate (R05338, EC 4.1.2.43). Catalysed by 3-hexulose-6-phosphate synthase: sgbH (PPSQR21_049250).
2) D-arabino-Hex-3-ulose 6-phosphate <=> D-Fructose 6-phosphate (R05339, EC 5.3.1.27). Catalysed by 6-phospho-3-hexuloisomerase: gutQ (PPSQR21_049260).
3) D-Fructose 6-phosphate <=> D-Fructose 1,6-bisphosphate. Reaction R00756 (pfkA), as in step 3 of reaction sequence 9.
4) D-Fructose 1,6-bisphosphate <=> D-Glyceraldehyde 3-phosphate. Reaction R01068 (fba), as in step 4 of reaction sequence 9.

Reaction sequence 34:
1) Glycine + Lipoylprotein <=> [Protein]-S8-aminomethyldihydrolipoyllysine + CO2 (R03425, EC 1.4.4.2). Catalysed by glycine cleavage system P protein (glycine dehydrogenase) subunit 1: gcvP (PPSQR21_037800); glycine cleavage system P protein (glycine dehydrogenase) subunit 2: PPSQR21_037810.
2) [Protein]-S8-aminomethyldihydrolipoyllysine + Tetrahydrofolate <=> Dihydrolipoylprotein + 5,10-Methylenetetrahydrofolate + Ammonia (R04125, EC 2.1.2.10). Catalysed by glycine cleavage system T protein (aminomethyltransferase): gcvT (PPSQR21_037790).
3) Dihydrolipoylprotein <=> Lipoylprotein. Dihydrolipoylprotein + NAD+ <=> Lipoylprotein + NADH + H+ (R03815, EC 1.8.1.4). Catalysed by dihydrolipoyl dehydrogenase: lpd, PPSQR21_026900, PPSQR21_029800.
4) From the substrate of step 2: Glycine + Tetrahydrofolate <=> Ammonia + 5,10-Methylenetetrahydrofolate. Glycine + Tetrahydrofolate + NAD+ <=> 5,10-Methylenetetrahydrofolate + Ammonia + CO2 + NADH + H+ (R01221, EC 1.4.1.27). Catalysed by glycine cleavage system P protein (glycine dehydrogenase) subunit 1: gcvP; glycine cleavage system P protein (glycine dehydrogenase) subunit 2: PPSQR21_037810; dihydrolipoyl dehydrogenase: lpd, PPSQR21_026900, PPSQR21_029800; glycine cleavage system T protein (aminomethyltransferase): gcvT; glycine cleavage system H protein: gcvH (PPSQR21_037780).

Reaction sequence 35:
1) D-Galactose <=> alpha-D-Galactose (R10619, EC 5.1.3.3). Catalysed by aldose 1-epimerase: galM (PPSQR21_026070), PPSQR21_041700.
2) alpha-D-Galactose <=> alpha-D-Galactose 1-phosphate. ATP + alpha-D-Galactose <=> ADP + alpha-D-Galactose 1-phosphate (R01092, EC 2.7.1.6). Catalysed by galactokinase: galK (PPSQR21_010640), PPSQR21_037910.
3) alpha-D-Galactose 1-phosphate + UDP-glucose <=> UDP-alpha-D-galactose + D-Glucose 1-phosphate. UDP-glucose + alpha-D-Galactose 1-phosphate <=> D-Glucose 1-phosphate + UDP-alpha-D-galactose (R00955, EC 2.7.7.12). Catalysed by UDPglucose--hexose-1-phosphate uridylyltransferase: galT (PPSQR21_037890).
4) UDP-alpha-D-galactose <=> UDP-glucose. UDP-glucose <=> UDP-alpha-D-galactose (R00291, EC 5.1.3.2). Catalysed by UDP-glucose 4-epimerase: galE (PPSQR21_037900), PPSQR21_040530, PPSQR21_046510.

Reaction sequence 36:
1) Nitrate <=> Nitrite. Nitrite + Acceptor + H2O <=> Nitrate + Reduced acceptor (R00798, EC 1.7.99.-). Catalysed by nitrate reductase / nitrite oxidoreductase, alpha subunit: narG (PPSQR21_036260); nitrate reductase / nitrite oxidoreductase, beta subunit: narY (PPSQR21_036250); assimilatory nitrate reductase catalytic subunit: PPSQR21_031520; nitrate reductase gamma subunit: narI (PPSQR21_036230).
2) Nitrite <=> Ammonia. Ammonia + 2 H2O + 6 Oxidized ferredoxin <=> Nitrite + 6 Reduced ferredoxin + 6 H+ (R00790, EC 1.7.7.1). Catalysed by ferredoxin-nitrite reductase: cysI (PPSQR21_046040). Alternatively: Ammonia + 3 NAD+ + 2 H2O <=> Nitrite + 3 NADH + 3 H+ (R00787, EC 1.7.1.4). Catalysed by nitrite reductase [NAD(P)H] small subunit: nirD (PPSQR21_006620), PPSQR21_031480; nitrite reductase [NAD(P)H] large subunit: nirB (PPSQR21_006610), PPSQR21_031490, PPSQR21_031530. Alternatively: Ammonia + 3 NADP+ + 2 H2O <=> Nitrite + 3 NADPH + 3 H+ (R00789, EC 1.7.1.4). Catalysed by nitrite reductase [NAD(P)H] small subunit: nirD, PPSQR21_031480; nitrite reductase [NAD(P)H] large subunit: nirB, PPSQR21_031490, PPSQR21_031530.

Reaction sequence 37:
1) 3-Methyl-2-oxobutanoic acid + Acetyl-CoA <=> alpha-Isopropylmalate. alpha-Isopropylmalate + CoA <=> Acetyl-CoA + 3-Methyl-2-oxobutanoic acid + H2O (R01213, EC 2.3.3.13). Catalysed by 2-isopropylmalate synthase: leuA (PPSQR21_014500), PPSQR21_017970, PPSQR21_026050.
2) alpha-Isopropylmalate => (2R,3S)-3-Isopropylmalate. alpha-Isopropylmalate <=> 2-Isopropylmaleate + H2O (R03968, EC 4.2.1.33). Catalysed by 3-isopropylmalate/(R)-2-methylmalate dehydratase large subunit: leuC (PPSQR21_028300), PPSQR21_044560, PPSQR21_044580; 3-isopropylmalate/(R)-2-methylmalate dehydratase small subunit: leuD (PPSQR21_028290), PPSQR21_044570. Then: (2R,3S)-3-Isopropylmalate <=> 2-Isopropylmaleate + H2O (R04001, EC 4.2.1.33). Catalysed by 3-isopropylmalate/(R)-2-methylmalate dehydratase large subunit: leuC, PPSQR21_044560, PPSQR21_044580; 3-isopropylmalate/(R)-2-methylmalate dehydratase small subunit: leuD, PPSQR21_044570.
3) (2R,3S)-3-Isopropylmalate <=> 4-Methyl-2-oxopentanoate. (2R,3S)-3-Isopropylmalate + NAD+ <=> (2S)-2-Isopropyl-3-oxosuccinate + NADH + H+ (R04426, EC 1.1.1.85). Catalysed by 3-isopropylmalate dehydrogenase: leuB (PPSQR21_014510), PPSQR21_044590. Then: 4-Methyl-2-oxopentanoate + CO2 <=> (2S)-2-Isopropyl-3-oxosuccinate (R01652). Non-enzymatic.

Reaction sequence 38 (genes listed for only part of it):
1) Acetyl-CoA <=> Malonyl-CoA. ATP + Acetyl-CoA + HCO3- <=> ADP + Orthophosphate + Malonyl-CoA (R00742, EC 6.4.1.2). Catalysed by acetyl-CoA carboxylase, biotin carboxylase subunit: PPSQR21_030040; acetyl-CoA carboxylase carboxyl transferase subunit alpha: accA (PPSQR21_016630); acetyl-CoA carboxylase carboxyl transferase subunit beta: accD (PPSQR21_016620); acetyl-CoA carboxylase biotin carboxyl carrier protein: accB (PPSQR21_030050).
2) Malonyl-CoA <=> Malonyl-[acyl-carrier protein]. Malonyl-CoA + Acyl-carrier protein <=> CoA + Malonyl-[acyl-carrier protein] (R01626, EC 2.3.1.39). Catalysed by [acyl-carrier-protein] S-malonyltransferase: fabD (PPSQR21_009710), PPSQR21_011660, PPSQR21_019260.
3) From the substrate of step 1: Acetyl-CoA <=> Acetyl-[acyl-carrier protein]. Reaction R01624. No gene is listed for this step.
4) Acetyl-[acyl-carrier protein] + Malonyl-[acyl-carrier protein] <=> Acetoacetyl-[acp]. Reaction R04355 (fabB, PPSQR21_018270, PPSQR21_019290, PPSQR21_031820), as in step 1 of reaction sequence 1.
  Alternative to steps 3-4: Acetyl-CoA + Malonyl-[acyl-carrier protein] <=> Acetoacetyl-[acp]. Acetyl-CoA + Malonyl-[acyl-carrier protein] <=> Acetoacetyl-[acp] + CoA + CO2 (R10707, EC 2.3.1.180). Catalysed by 3-oxoacyl-[acyl-carrier-protein] synthase III: fabH (PPSQR21_008150), PPSQR21_019250, PPSQR21_032990.

Reaction sequence 39:
1) D-Glucose 1-phosphate <=> dTDP-glucose. dTTP + D-Glucose 1-phosphate <=> Diphosphate + dTDP-glucose (R02328, EC 2.7.7.24). Catalysed by glucose-1-phosphate thymidylyltransferase: rfbA (PPSQR21_040770), PPSQR21_045860.
2) dTDP-glucose <=> dTDP-4-oxo-6-deoxy-D-glucose. dTDP-glucose <=> dTDP-4-oxo-6-deoxy-D-glucose + H2O (R06513, EC 4.2.1.46). Catalysed by dTDP-glucose 4,6-dehydratase: rfbB (PPSQR21_045820).
3) dTDP-4-oxo-6-deoxy-D-glucose <=> dTDP-4-dehydro-beta-L-rhamnose (R06514, EC 5.1.3.13). Catalysed by dTDP-4-dehydrorhamnose 3,5-epimerase: rfbC (PPSQR21_045830), PPSQR21_046500.
4) dTDP-4-dehydro-beta-L-rhamnose <=> dTDP-L-rhamnose. dTDP-L-rhamnose + NADP+ <=> dTDP-4-dehydro-beta-L-rhamnose + NADPH + H+ (R02777, EC 1.1.1.133). Catalysed by dTDP-4-dehydrorhamnose reductase: rfbD (PPSQR21_040660), PPSQR21_045810.

Reaction sequence 40 (genes listed for only part of it):
1) D-Glucose 1-phosphate <=> UDP-glucose. UTP + D-Glucose 1-phosphate <=> Diphosphate + UDP-glucose (R00289, EC 2.7.7.9). Catalysed by UTP--glucose-1-phosphate uridylyltransferase: galU (PPSQR21_003270), PPSQR21_011840, PPSQR21_045970.
2) UDP-glucose <=> Amylose. Reaction R00292. No gene is listed for this step.
3) From the substrate of step 1: D-Glucose 1-phosphate <=> ADP-glucose. ATP + D-Glucose 1-phosphate <=> Diphosphate + ADP-glucose (R00948, EC 2.7.7.27). Catalysed by glucose-1-phosphate adenylyltransferase: glgC (PPSQR21_021480), PPSQR21_021490, PPSQR21_026780.
4) ADP-glucose <=> Amylose. ADP-glucose + Amylose <=> ADP + Amylose (R02421, EC 2.4.1.21). Catalysed by starch synthase: glgA (PPSQR21_026760).
5) Amylose <=> Starch (R02110, EC 2.4.1.18). Catalysed by 1,4-alpha-glucan branching enzyme: glgB (PPSQR21_026770).

Reaction sequence 41:
1) Octanoyl-[acp] <=> [Lipoyl-carrier protein E2]-N6-octanoyl-L-lysine. Octanoyl-[acp] + Lipoyl-carrier protein E2 <=> [Lipoyl-carrier protein E2]-N6-octanoyl-L-lysine + Acyl-carrier protein (R12427, EC 2.3.1.181). Catalysed by lipoyl(octanoyl) transferase: lipB (PPSQR21_029760).
2) [Lipoyl-carrier protein E2]-N6-octanoyl-L-lysine <=> Enzyme N6-(dihydrolipoyl)lysine. [Lipoyl-carrier protein E2]-N6-octanoyl-L-lysine + [Fe-S] cluster scaffold protein carrying a [4Fe-4S]2+ cluster + 2 S-Adenosyl-L-methionine + 2 Reduced [2Fe-2S] ferredoxin + 8 H+ <=> Enzyme N6-(dihydrolipoyl)lysine + [Fe-S] cluster scaffold protein + 2 Hydrogen sulfide + 4 Fe2+ + 2 L-Methionine + 2 5'-Deoxyadenosine + 2 Oxidized [2Fe-2S] ferredoxin (R12423, EC 2.8.1.8). Catalysed by lipoyl synthase: lipA (PPSQR21_041820).
3) From the substrate of step 1: Octanoyl-[acp] <=> [Glycine cleavage system H]-N6-octanoyl-L-lysine. Octanoyl-[acp] + Glycine cleavage system H <=> [Glycine cleavage system H]-N6-octanoyl-L-lysine + Acyl-carrier protein (R12428, EC 2.3.1.181). Catalysed by lipoyl(octanoyl) transferase: lipB.
4) [Glycine cleavage system H]-N6-octanoyl-L-lysine <=> Dihydrolipoylprotein. [Glycine cleavage system H]-N6-octanoyl-L-lysine + [Fe-S] cluster scaffold protein carrying a [4Fe-4S]2+ cluster + 2 S-Adenosyl-L-methionine + 2 Reduced [2Fe-2S] ferredoxin + 8 H+ <=> Dihydrolipoylprotein + [Fe-S] cluster scaffold protein + 2 Hydrogen sulfide + 4 Fe2+ + 2 L-Methionine + 2 5'-Deoxyadenosine + 2 Oxidized [2Fe-2S] ferredoxin (R12424, EC 2.8.1.8). Catalysed by lipoyl synthase: lipA.

Reaction sequence 42:
1) 5-(2-Hydroxyethyl)-4-methylthiazole <=> 4-Methyl-5-(2-phosphooxyethyl)thiazole. ATP + 5-(2-Hydroxyethyl)-4-methylthiazole <=> ADP + 4-Methyl-5-(2-phosphooxyethyl)thiazole (R04448, EC 2.7.1.50). Catalysed by hydroxyethylthiazole kinase: thiM (PPSQR21_039740).
2) New starting compound: 4-Amino-5-hydroxymethyl-2-methylpyrimidine <=> 4-Amino-2-methyl-5-(phosphooxymethyl)pyrimidine. ATP + 4-Amino-5-hydroxymethyl-2-methylpyrimidine <=> ADP + 4-Amino-2-methyl-5-(phosphooxymethyl)pyrimidine (R03471, EC 2.7.1.49). Catalysed by hydroxymethylpyrimidine/phosphomethylpyrimidine kinase: thiD (PPSQR21_039750).
3) 4-Amino-2-methyl-5-(phosphooxymethyl)pyrimidine <=> 4-Amino-5-hydroxymethyl-2-methylpyrimidine diphosphate. ATP + 4-Amino-2-methyl-5-(phosphooxymethyl)pyrimidine <=> ADP + 4-Amino-5-hydroxymethyl-2-methylpyrimidine diphosphate (R04509, EC 2.7.4.7). Catalysed by hydroxymethylpyrimidine/phosphomethylpyrimidine kinase: thiD.
4) 4-Amino-5-hydroxymethyl-2-methylpyrimidine diphosphate + 4-Methyl-5-(2-phosphooxyethyl)thiazole <=> Thiamin monophosphate. 4-Amino-5-hydroxymethyl-2-methylpyrimidine diphosphate + 4-Methyl-5-(2-phosphooxyethyl)thiazole <=> Diphosphate + Thiamin monophosphate (R03223, EC 2.5.1.3). Catalysed by thiamine-phosphate pyrophosphorylase: PPSQR21_039760.

Reaction sequence 43:
1) 3-Phospho-D-glycerate <=> 3-Phosphonooxypyruvate. 3-Phospho-D-glycerate + NAD+ <=> 3-Phosphonooxypyruvate + NADH + H+ (R01513, EC 1.1.1.95). Catalysed by D-3-phosphoglycerate dehydrogenase / 2-oxoglutarate reductase: PPSQR21_029370.
2) 3-Phosphonooxypyruvate <=> O-Phospho-L-serine. O-Phospho-L-serine + 2-Oxoglutarate <=> 3-Phosphonooxypyruvate + L-Glutamate (R04173, EC 2.6.1.52). Catalysed by phosphoserine aminotransferase: serC (PPSQR21_015550).
3) O-Phospho-L-serine <=> L-Serine. O-Phospho-L-serine + H2O <=> L-Serine + Orthophosphate (R00582, EC 3.1.3.3). Catalysed by phosphoserine phosphatase: PPSQR21_027260.

Reaction sequence 44:
1) Dimethylallyl diphosphate + Isopentenyl diphosphate <=> Geranyl diphosphate. Dimethylallyl diphosphate + Isopentenyl diphosphate <=> Diphosphate + Geranyl diphosphate (R01658, EC 2.5.1.1). Catalysed by geranylgeranyl diphosphate synthase, type II: PPSQR21_029950.
2) Geranyl diphosphate + Isopentenyl diphosphate <=> trans,trans-Farnesyl diphosphate. Geranyl diphosphate + Isopentenyl diphosphate <=> Diphosphate + trans,trans-Farnesyl diphosphate (R02003, EC 2.5.1.10). Catalysed by geranylgeranyl diphosphate synthase, type II: PPSQR21_029950.
3) trans,trans-Farnesyl diphosphate + Isopentenyl diphosphate <=> Geranylgeranyl diphosphate. trans,trans-Farnesyl diphosphate + Isopentenyl diphosphate <=> Diphosphate + Geranylgeranyl diphosphate (R02061, EC 2.5.1.29). Catalysed by geranylgeranyl diphosphate synthase, type II: PPSQR21_029950.

Reaction sequence 45:
1) L-Glutamate <=> L-Glutamyl 5-phosphate. ATP + L-Glutamate <=> ADP + L-Glutamyl 5-phosphate (R00239, EC 2.7.2.11). Catalysed by glutamate 5-kinase: proB (PPSQR21_028490).
2) L-Glutamyl 5-phosphate <=> L-Glutamate 5-semialdehyde. L-Glutamate 5-semialdehyde + Orthophosphate + NADP+ <=> L-Glutamyl 5-phosphate + NADPH + H+ (R03313, EC 1.2.1.41). Catalysed by glutamate-5-semialdehyde dehydrogenase: proA (PPSQR21_028500).
3) L-Glutamate 5-semialdehyde <=> (S)-1-Pyrroline-5-carboxylate. L-Glutamate 5-semialdehyde <=> (S)-1-Pyrroline-5-carboxylate + H2O (R03314). Non-enzymatic.
4) (S)-1-Pyrroline-5-carboxylate <=> L-Proline. L-Proline + NADP+ <=> (S)-1-Pyrroline-5-carboxylate + NADPH + H+ (R01251, EC 1.5.1.2). Catalysed by pyrroline-5-carboxylate reductase: proC (PPSQR21_028510).

Reaction sequence 46:
1) Pyruvate + Thiamin diphosphate => 2-(alpha-Hydroxyethyl)thiamine diphosphate. Pyruvate + Thiamin diphosphate <=> 2-(alpha-Hydroxyethyl)thiamine diphosphate + CO2 (R00014, EC 1.2.4.1, 2.2.1.6). Catalysed by pyruvate dehydrogenase E1 component subunit alpha: acoA (PPSQR21_026930); pyruvate dehydrogenase E1 component subunit beta: acoB (PPSQR21_026920); acetolactate synthase I/II/III large subunit: ilvB, PPSQR21_014470, PPSQR21_021300; acetolactate synthase I/III small subunit: ilvH.

The pathway described above: Metabolic pathways - Paenibacillus polymyxa SQR-21
KEGG pathway ppq01100
